ecModel (SysBioChalmers/EnzymeConstrained_humanModels): Miscellaneous
Organism: Homo sapiens
130 reactions and 40 genes.

1. HMR_5363, EC 3.6.1.25
   H2O + triphosphate → H+ + Pi + PPi  (cytosol)

2. HMR_8617
   H2O + triphosphate → H+ + Pi + PPi  (mitochondria)

3. (arm) (arm_HMR_3955)
   CO2 + H2O → pmet_HMR_3955  (cytosol)
   Genes: CA12 or CA2 or CA9 or NAE1 or CA5B or CA13

4. (No1) (HMR_3955No1)
   6.6138e-11 prot_O43570 [extracellular] + pmet_HMR_3955 [cytosol] → H+ [cytosol] + HCO3- [cytosol]
   Genes: CA12

5. (No2) (HMR_3955No2)
   6.6138e-11 prot_P00918 [extracellular] + pmet_HMR_3955 [cytosol] → H+ [cytosol] + HCO3- [cytosol]
   Genes: CA2

6. (No3) (HMR_3955No3)
   6.6138e-11 prot_Q16790 [extracellular] + pmet_HMR_3955 [cytosol] → H+ [cytosol] + HCO3- [cytosol]
   Genes: CA9

7. (No4) (HMR_3955No4)
   6.6138e-11 prot_Q13564 [extracellular] + pmet_HMR_3955 [cytosol] → H+ [cytosol] + HCO3- [cytosol]
   Genes: NAE1

8. (No5) (HMR_3955No5)
   6.6138e-11 prot_Q9Y2D0 [extracellular] + pmet_HMR_3955 [cytosol] → H+ [cytosol] + HCO3- [cytosol]
   Genes: CA5B

9. (No6) (HMR_3955No6)
   6.6138e-11 prot_Q8N1Q1 [extracellular] + pmet_HMR_3955 [cytosol] → H+ [cytosol] + HCO3- [cytosol]
   Genes: CA13

10. (arm) (arm_HMR_3984)
   2 H2O2 → pmet_HMR_3984  (peroxisome)
   Genes: CAT or ABTB2

11. (No1) (HMR_3984No1)
   2.5602e-09 prot_P04040 [extracellular] + pmet_HMR_3984 [peroxisome] → 2 H2O [peroxisome] + O2 [peroxisome]
   Genes: CAT

12. (No2) (HMR_3984No2)
   pmet_HMR_3984 [peroxisome] + 2.5602e-09 prot_Q8N961 [extracellular] → 2 H2O [peroxisome] + O2 [peroxisome]
   Genes: ABTB2

13. (arm) (arm_HMR_4201)
   H2O2 + methanol → pmet_HMR_4201  (cytosol)
   Genes: PRDX6 or CAT or PXDN

14. (No1) (HMR_4201No1)
   2.9026e-07 prot_P30041 [extracellular] + pmet_HMR_4201 [cytosol] → formaldehyde [cytosol] + 2 H2O [cytosol]
   Genes: PRDX6

15. (No2) (HMR_4201No2)
   1.2801e-09 prot_P04040 [extracellular] + pmet_HMR_4201 [cytosol] → formaldehyde [cytosol] + 2 H2O [cytosol]
   Genes: CAT

16. (No3) (HMR_4201No3)
   4.5314e-05 prot_Q92626 [extracellular] + pmet_HMR_4201 [cytosol] → formaldehyde [cytosol] + 2 H2O [cytosol]
   Genes: PXDN

17. (arm) (arm_HMR_4202)
   methanol + NAD+ → pmet_HMR_4202  (cytosol)
   Genes: PTGR3 or ADH5

18. (No1) (HMR_4202No1)
   0.00057249 prot_Q8N4Q0 [extracellular] + pmet_HMR_4202 [cytosol] → formaldehyde [cytosol] + H+ [cytosol] + NADH [cytosol]
   Genes: PTGR3

19. (No2) (HMR_4202No2)
   1.5288e-07 prot_P11766 [extracellular] + pmet_HMR_4202 [cytosol] → formaldehyde [cytosol] + H+ [cytosol] + NADH [cytosol]
   Genes: ADH5

20. (arm) (arm_HMR_5406)
   CO2 + H2O → pmet_HMR_5406  (cytosol)
   Genes: CA12 or CA2 or CA9 or NAE1 or CA5B or CA13

21. (No1) (HMR_5406No1)
   6.6138e-11 prot_O43570 [extracellular] + pmet_HMR_5406 [cytosol] → carbonate [cytosol]
   Genes: CA12

22. (reversible) (arm) (arm_HMR_5406_REV)
   carbonate → pmet_HMR_5406_REV  (cytosol)
   Genes: CA12 or CA2 or CA9 or NAE1 or CA5B or CA13

23. (reversible) (No1) (HMR_5406_REVNo1)
   6.6138e-11 prot_O43570 [extracellular] + pmet_HMR_5406_REV [cytosol] → CO2 [cytosol] + H2O [cytosol]
   Genes: CA12

24. (reversible) (No2) (HMR_5406_REVNo2)
   6.6138e-11 prot_P00918 [extracellular] + pmet_HMR_5406_REV [cytosol] → CO2 [cytosol] + H2O [cytosol]
   Genes: CA2

25. (reversible) (No3) (HMR_5406_REVNo3)
   6.6138e-11 prot_Q16790 [extracellular] + pmet_HMR_5406_REV [cytosol] → CO2 [cytosol] + H2O [cytosol]
   Genes: CA9

26. (reversible) (No4) (HMR_5406_REVNo4)
   6.6138e-11 prot_Q13564 [extracellular] + pmet_HMR_5406_REV [cytosol] → CO2 [cytosol] + H2O [cytosol]
   Genes: NAE1

27. (reversible) (No5) (HMR_5406_REVNo5)
   6.6138e-11 prot_Q9Y2D0 [extracellular] + pmet_HMR_5406_REV [cytosol] → CO2 [cytosol] + H2O [cytosol]
   Genes: CA5B

28. (reversible) (No6) (HMR_5406_REVNo6)
   6.6138e-11 prot_Q8N1Q1 [extracellular] + pmet_HMR_5406_REV [cytosol] → CO2 [cytosol] + H2O [cytosol]
   Genes: CA13

29. (No2) (HMR_5406No2)
   6.6138e-11 prot_P00918 [extracellular] + pmet_HMR_5406 [cytosol] → carbonate [cytosol]
   Genes: CA2

30. (No3) (HMR_5406No3)
   6.6138e-11 prot_Q16790 [extracellular] + pmet_HMR_5406 [cytosol] → carbonate [cytosol]
   Genes: CA9

31. (No4) (HMR_5406No4)
   6.6138e-11 prot_Q13564 [extracellular] + pmet_HMR_5406 [cytosol] → carbonate [cytosol]
   Genes: NAE1

32. (No5) (HMR_5406No5)
   6.6138e-11 prot_Q9Y2D0 [extracellular] + pmet_HMR_5406 [cytosol] → carbonate [cytosol]
   Genes: CA5B

33. (No6) (HMR_5406No6)
   6.6138e-11 prot_Q8N1Q1 [extracellular] + pmet_HMR_5406 [cytosol] → carbonate [cytosol]
   Genes: CA13

34. (arm) (arm_HMR_7794)
   H2O + PPi → pmet_HMR_7794  (nucleus)
   Genes: LHPP or PPA2 or PRUNE1 or PPA1

35. (No1) (HMR_7794No1)
   4.9759e-06 prot_Q9H008 [extracellular] + pmet_HMR_7794 [nucleus] → H+ [nucleus] + 2 Pi [nucleus]
   Genes: LHPP

36. (No2) (HMR_7794No2)
   4.9759e-06 prot_Q9H2U2 [extracellular] + pmet_HMR_7794 [nucleus] → H+ [nucleus] + 2 Pi [nucleus]
   Genes: PPA2

37. (No3) (HMR_7794No3)
   4.9759e-06 prot_Q86TP1 [extracellular] + pmet_HMR_7794 [nucleus] → H+ [nucleus] + 2 Pi [nucleus]
   Genes: PRUNE1

38. (No4) (HMR_7794No4)
   4.9759e-06 prot_Q15181 [extracellular] + pmet_HMR_7794 [nucleus] → H+ [nucleus] + 2 Pi [nucleus]
   Genes: PPA1

39. (No1) (HMR_8751No1)
   CO2 [mitochondria] + H2O [mitochondria] + 6.6138e-11 prot_Q9Y2D0 [extracellular] → carbonate [mitochondria]
   Genes: CA5B

40. (reversible) (No1) (HMR_8751_REVNo1)
   carbonate [mitochondria] + 6.6138e-11 prot_Q9Y2D0 [extracellular] → CO2 [mitochondria] + H2O [mitochondria]
   Genes: CA5B

41. (No1) (HMR_8752No1)
   H2O2 [lysosome] + methanol [lysosome] + 2.9026e-07 prot_P30041 [extracellular] → formaldehyde [lysosome] + 2 H2O [lysosome]
   Genes: PRDX6

42. Thioredoxin (Ubiquinone 10) Reductase (NADPH) (No1) (TRDR2No1)
   H+ [cytosol] + NADPH [cytosol] + ubiquinone [cytosol] + 8.3417e-06 prot_Q16881 [extracellular] → NADP+ [cytosol] + ubiquinol [cytosol]
   Genes: TXNRD1

43. Thioredoxin (Ubiquinone 10) Reductase (NADH) (No1) (TRDR3No1)
   H+ [cytosol] + NADH [cytosol] + ubiquinone [cytosol] + 0.0013889 prot_Q16881 [extracellular] → NAD+ [cytosol] + ubiquinol [cytosol]
   Genes: TXNRD1

44. Sterol O-Acyltransferase (No1) (r1165No1)
   cholesterol [endoplasmic reticulum] + (2E)-hexadecenoyl-CoA [endoplasmic reticulum] + 2.69e-08 prot_P35610 [extracellular] → cholesterol-ester-palmn [endoplasmic reticulum] + CoA [endoplasmic reticulum]
   Genes: SOAT1

45. Glycerol-3-Phosphate 1-O-Acyltransferase (arm) (arm_r1186)
   sn-glycerol-3-phosphate + (2E)-hexadecenoyl-CoA → pmet_r1186  (cytosol)
   Genes: GPAT3 or GPAT4

46. Glycerol-3-Phosphate 1-O-Acyltransferase (No1) (r1186No1)
   0.0030259 prot_Q53EU6 [extracellular] + pmet_r1186 [cytosol] → 1-acylglycerol-3P-palmn [cytosol] + CoA [cytosol]
   Genes: GPAT3

47. Glycerol-3-Phosphate 1-O-Acyltransferase (No2) (r1186No2)
   0.0030259 prot_Q86UL3 [extracellular] + pmet_r1186 [cytosol] → 1-acylglycerol-3P-palmn [cytosol] + CoA [cytosol]
   Genes: GPAT4

48. D-Galactosyl-N-Acetyl-D-Galactosaminyl- (N-Acetylneuraminyl)-D- Galactosyl-D-Glucosylceramide Galactohydrolase (No1) (r1411No1)
   H2O + GM1 + 1.9069e-06 prot_P16278 → galactose + GM2  (extracellular)
   Genes: GLB1

49. Acyl-CoA Oxidase (arm) (arm_r1446)
   butyryl-CoA + ubiquinone → pmet_r1446  (mitochondria)
   Genes: ACOX3 or ACOX1

50. Acyl-CoA Oxidase (No1) (r1446No1)
   0.0012346 prot_O15254 [extracellular] + pmet_r1446 [mitochondria] → crotonyl-CoA [mitochondria] + ubiquinol [mitochondria]
   Genes: ACOX3

51. Acyl-CoA Oxidase (No2) (r1446No2)
   0.0012346 prot_Q15067 [extracellular] + pmet_r1446 [mitochondria] → crotonyl-CoA [mitochondria] + ubiquinol [mitochondria]
   Genes: ACOX1

52. Exchange of 5-S-Glutathionyl-L-Dopa (EX_CE5026[e])
   5-S-glutathionyl-L-dopa [extracellular] → 5-S-glutathionyl-L-dopa [boundary]

53. Exchange of 5-S-Glutathionyl-L-Dopa (reversible) (EX_CE5026[e]_REV)
   5-S-glutathionyl-L-dopa [boundary] → 5-S-glutathionyl-L-dopa [extracellular]

54. Exchange of 5-S-Cysteinylglycine Dopa (EX_5cysgly34dhphe[e])
   5-S-Cysteinylglycine Dopa [extracellular] → 5-S-Cysteinylglycine Dopa [boundary]

55. Exchange of 5-S-Cysteinylglycine Dopa (reversible) (EX_5cysgly34dhphe[e]_REV)
   5-S-Cysteinylglycine Dopa [boundary] → 5-S-Cysteinylglycine Dopa [extracellular]

56. Exchange of Galactosyl Glucosyl Ceramide (EX_galgluside_hs[e])
   Galactosyl Glucosyl Ceramide [extracellular] → Galactosyl Glucosyl Ceramide [boundary]

57. Exchange of Galactosyl Glucosyl Ceramide (reversible) (EX_galgluside_hs[e]_REV)
   Galactosyl Glucosyl Ceramide [boundary] → Galactosyl Glucosyl Ceramide [extracellular]

58. Exchange of Gibberellin A1 (EX_ga1_hs[e])
   GA1 [extracellular] → GA1 [boundary]

59. Exchange of Gibberellin A1 (reversible) (EX_ga1_hs[e]_REV)
   GA1 [boundary] → GA1 [extracellular]

60. Exchange of Ganglioside Gm1 (EX_gm1_hs[e])
   Ganglioside Gm1 [extracellular] → Ganglioside Gm1 [boundary]

61. Exchange of Ganglioside Gm1 (reversible) (EX_gm1_hs[e]_REV)
   Ganglioside Gm1 [boundary] → Ganglioside Gm1 [extracellular]

62. Exchange of N-Acetyl-Beta-D-Galactosaminyl-(1->4)-[Alpha-N-Acetylneuraminosyl-(2->3)]-Beta-D-Galactosyl-Beta-D-Glucosyl-(1<->1)-Ceramide Anion (EX_gm2_hs[e])
   N-Acetyl-Beta-D-Galactosaminyl-(1->4)-[Alpha-N-Acetylneuraminosyl-(2->3)]-Beta-D-Galactosyl-Beta-D-Glucosyl-(1<->1)-Ceramide Anion [extracellular] → N-Acetyl-Beta-D-Galactosaminyl-(1->4)-[Alpha-N-Acetylneuraminosyl-(2->3)]-Beta-D-Galactosyl-Beta-D-Glucosyl-(1<->1)-Ceramide Anion [boundary]

63. Exchange of N-Acetyl-Beta-D-Galactosaminyl-(1->4)-[Alpha-N-Acetylneuraminosyl-(2->3)]-Beta-D-Galactosyl-Beta-D-Glucosyl-(1<->1)-Ceramide Anion (reversible) (EX_gm2_hs[e]_REV)
   N-Acetyl-Beta-D-Galactosaminyl-(1->4)-[Alpha-N-Acetylneuraminosyl-(2->3)]-Beta-D-Galactosyl-Beta-D-Glucosyl-(1<->1)-Ceramide Anion [boundary] → N-Acetyl-Beta-D-Galactosaminyl-(1->4)-[Alpha-N-Acetylneuraminosyl-(2->3)]-Beta-D-Galactosyl-Beta-D-Glucosyl-(1<->1)-Ceramide Anion [extracellular]

64. Exchange of Gm1B (EX_gm1b_hs[e])
   GM1b [extracellular] → GM1b [boundary]

65. Exchange of Gm1B (reversible) (EX_gm1b_hs[e]_REV)
   GM1b [boundary] → GM1b [extracellular]

66. Exchange of Gd1B (EX_gd1b_hs[e])
   GD1b [extracellular] → GD1b [boundary]

67. Exchange of Gd1B (reversible) (EX_gd1b_hs[e]_REV)
   GD1b [boundary] → GD1b [extracellular]

68. Exchange of Gt1B (EX_gt1b_hs[e])
   GT1b [extracellular] → GT1b [boundary]

69. Exchange of Gt1B (reversible) (EX_gt1b_hs[e]_REV)
   GT1b [boundary] → GT1b [extracellular]

70. NADH:Ferricytochrome-B5 Oxidoreductase (arm) (arm_r0023)
   2 ferricytochrome B5 + NADH → pmet_r0023  (cytosol)
   Genes: CYB5R3 or CYB5R1 or CYB5R2

71. NADH:Ferricytochrome-B5 Oxidoreductase (No1) (r0023No1)
   9.2593e-07 prot_P00387 [extracellular] + pmet_r0023 [cytosol] → 2 ferrocytochrome B5 [cytosol] + H+ [cytosol] + NAD+ [cytosol]
   Genes: CYB5R3

72. Steroyl Coenzyme A, Hydrogen-Donor:Oxygen Oxidoreductase Polyunsaturated Fatty Acid Biosynthesis (arm) (arm_r0510)
   2 ferrocytochrome B5 + 2 H+ + O2 + palmitoyl-CoA → pmet_r0510  (cytosol)
   Genes: SCD or SCD5

73. Steroyl Coenzyme A, Hydrogen-Donor:Oxygen Oxidoreductase Polyunsaturated Fatty Acid Biosynthesis (No1) (r0510No1)
   0.00079365 prot_O00767 [extracellular] + pmet_r0510 [cytosol] → 2 ferricytochrome B5 [cytosol] + 2 H2O [cytosol] + palmitoleoyl-CoA [cytosol]
   Genes: SCD

74. Steroyl Coenzyme A, Hydrogen-Donor:Oxygen Oxidoreductase Polyunsaturated Fatty Acid Biosynthesis (No2) (r0510No2)
   0.00079365 prot_Q86SK9 [extracellular] + pmet_r0510 [cytosol] → 2 ferricytochrome B5 [cytosol] + 2 H2O [cytosol] + palmitoleoyl-CoA [cytosol]
   Genes: SCD5

75. Steroyl Coenzyme A, Hydrogen-Donor:Oxygen Oxidoreductase Polyunsaturated Fatty Acid Biosynthesis (arm) (arm_r0511)
   2 ferrocytochrome B5 + 2 H+ + O2 + stearoyl-CoA → pmet_r0511  (cytosol)
   Genes: SCD or SCD5

76. Steroyl Coenzyme A, Hydrogen-Donor:Oxygen Oxidoreductase Polyunsaturated Fatty Acid Biosynthesis (No1) (r0511No1)
   0.00079365 prot_O00767 [extracellular] + pmet_r0511 [cytosol] → 2 ferricytochrome B5 [cytosol] + 2 H2O [cytosol] + oleoyl-CoA [cytosol]
   Genes: SCD

77. Steroyl Coenzyme A, Hydrogen-Donor:Oxygen Oxidoreductase Polyunsaturated Fatty Acid Biosynthesis (No2) (r0511No2)
   0.00079365 prot_Q86SK9 [extracellular] + pmet_r0511 [cytosol] → 2 ferricytochrome B5 [cytosol] + 2 H2O [cytosol] + oleoyl-CoA [cytosol]
   Genes: SCD5

78. NADH:Ferricytochrome-B5 Oxidoreductase (No2) (r0023No2)
   9.2593e-07 prot_Q9UHQ9 [extracellular] + pmet_r0023 [cytosol] → 2 ferrocytochrome B5 [cytosol] + H+ [cytosol] + NAD+ [cytosol]
   Genes: CYB5R1

79. NADH:Ferricytochrome-B5 Oxidoreductase (No3) (r0023No3)
   9.2593e-07 prot_Q6BCY4 [extracellular] + pmet_r0023 [cytosol] → 2 ferrocytochrome B5 [cytosol] + H+ [cytosol] + NAD+ [cytosol]
   Genes: CYB5R2

80. 3, 4-Dihydroxymandelaldehyde:NAD+ Oxidoreductase Tyrosine Metabolism (arm) (arm_r0752)
   H2O + NAD+ + 3,4-dihydroxymandelaldehyde → pmet_r0752  (mitochondria)
   Genes: ALDH3B1 or ALDH3A1 or ALDH1A3

81. 3, 4-Dihydroxymandelaldehyde:NAD+ Oxidoreductase Tyrosine Metabolism (No1) (r0752No1)
   6.132e-06 prot_P43353 [extracellular] + pmet_r0752 [mitochondria] → 2 H+ [mitochondria] + NADH [mitochondria] + 3,4-dihydroxymandelate [mitochondria]
   Genes: ALDH3B1

82. 3, 4-Dihydroxymandelaldehyde:NAD+ Oxidoreductase Tyrosine Metabolism (reversible) (arm) (arm_r0752_REV)
   2 H+ + NADH + 3,4-dihydroxymandelate → pmet_r0752_REV  (mitochondria)
   Genes: ALDH3B1 or ALDH3A1 or ALDH1A3

83. 3, 4-Dihydroxymandelaldehyde:NAD+ Oxidoreductase Tyrosine Metabolism (reversible) (No1) (r0752_REVNo1)
   5.2411e-06 prot_P43353 [extracellular] + pmet_r0752_REV [mitochondria] → H2O [mitochondria] + NAD+ [mitochondria] + 3,4-dihydroxymandelaldehyde [mitochondria]
   Genes: ALDH3B1

84. 3, 4-Dihydroxymandelaldehyde:NADP+ Oxidoreductase Tyrosine Metabolism (arm) (arm_r0753)
   H2O + NADP+ + 3,4-dihydroxymandelaldehyde → pmet_r0753  (mitochondria)
   Genes: ALDH3B1 or ALDH3A1 or ALDH1A3

85. 3, 4-Dihydroxymandelaldehyde:NADP+ Oxidoreductase Tyrosine Metabolism (No1) (r0753No1)
   7.1592e-06 prot_P43353 [extracellular] + pmet_r0753 [mitochondria] → 2 H+ [mitochondria] + NADPH [mitochondria] + 3,4-dihydroxymandelate [mitochondria]
   Genes: ALDH3B1

86. 3, 4-Dihydroxymandelaldehyde:NADP+ Oxidoreductase Tyrosine Metabolism (No2) (r0753No2)
   7.1592e-06 prot_P30838 [extracellular] + pmet_r0753 [mitochondria] → 2 H+ [mitochondria] + NADPH [mitochondria] + 3,4-dihydroxymandelate [mitochondria]
   Genes: ALDH3A1

87. 3, 4-Dihydroxymandelaldehyde:NADP+ Oxidoreductase Tyrosine Metabolism (No3) (r0753No3)
   7.1592e-06 prot_P47895 [extracellular] + pmet_r0753 [mitochondria] → 2 H+ [mitochondria] + NADPH [mitochondria] + 3,4-dihydroxymandelate [mitochondria]
   Genes: ALDH1A3

88. 3, 4-Dihydroxymandelaldehyde:NAD+ Oxidoreductase Tyrosine Metabolism (reversible) (No2) (r0752_REVNo2)
   5.2411e-06 prot_P30838 [extracellular] + pmet_r0752_REV [mitochondria] → H2O [mitochondria] + NAD+ [mitochondria] + 3,4-dihydroxymandelaldehyde [mitochondria]
   Genes: ALDH3A1

89. 3, 4-Dihydroxymandelaldehyde:NAD+ Oxidoreductase Tyrosine Metabolism (reversible) (No3) (r0752_REVNo3)
   5.2411e-06 prot_P47895 [extracellular] + pmet_r0752_REV [mitochondria] → H2O [mitochondria] + NAD+ [mitochondria] + 3,4-dihydroxymandelaldehyde [mitochondria]
   Genes: ALDH1A3

90. 3, 4-Dihydroxymandelaldehyde:NAD+ Oxidoreductase Tyrosine Metabolism (No2) (r0752No2)
   6.132e-06 prot_P30838 [extracellular] + pmet_r0752 [mitochondria] → 2 H+ [mitochondria] + NADH [mitochondria] + 3,4-dihydroxymandelate [mitochondria]
   Genes: ALDH3A1

91. 3, 4-Dihydroxymandelaldehyde:NAD+ Oxidoreductase Tyrosine Metabolism (No3) (r0752No3)
   6.132e-06 prot_P47895 [extracellular] + pmet_r0752 [mitochondria] → 2 H+ [mitochondria] + NADH [mitochondria] + 3,4-dihydroxymandelate [mitochondria]
   Genes: ALDH1A3

92. 3-Methoxy-4-Hydroxyphenylacetaldehyde:NAD+ Oxidoreductase Tyrosine Metabolism (arm) (arm_r0754)
   H2O + NAD+ + 3-methoxy-4-hydroxyphenylacetaldehyde → pmet_r0754  (mitochondria)
   Genes: ALDH3B1 or ALDH3A1 or ALDH1A3

93. 3-Methoxy-4-Hydroxyphenylacetaldehyde:NAD+ Oxidoreductase Tyrosine Metabolism (No1) (r0754No1)
   6.132e-06 prot_P43353 [extracellular] + pmet_r0754 [mitochondria] → 2 H+ [mitochondria] + NADH [mitochondria] + homovanillate [mitochondria]
   Genes: ALDH3B1

94. 3-Methoxy-4-Hydroxyphenylacetaldehyde:NAD+ Oxidoreductase Tyrosine Metabolism (reversible) (arm) (arm_r0754_REV)
   2 H+ + NADH + homovanillate → pmet_r0754_REV  (mitochondria)
   Genes: ALDH3B1 or ALDH3A1 or ALDH1A3

95. 3-Methoxy-4-Hydroxyphenylacetaldehyde:NAD+ Oxidoreductase Tyrosine Metabolism (reversible) (No1) (r0754_REVNo1)
   5.2411e-06 prot_P43353 [extracellular] + pmet_r0754_REV [mitochondria] → H2O [mitochondria] + NAD+ [mitochondria] + 3-methoxy-4-hydroxyphenylacetaldehyde [mitochondria]
   Genes: ALDH3B1

96. 3-Methoxy-4-Hydroxyphenylacetaldehyde:NADP+ Oxidoreductase Tyrosine Metabolism (arm) (arm_r0755)
   H2O + NADP+ + 3-methoxy-4-hydroxyphenylacetaldehyde → pmet_r0755  (mitochondria)
   Genes: ALDH3B1 or ALDH3A1 or ALDH1A3

97. 3-Methoxy-4-Hydroxyphenylacetaldehyde:NADP+ Oxidoreductase Tyrosine Metabolism (No1) (r0755No1)
   7.1592e-06 prot_P43353 [extracellular] + pmet_r0755 [mitochondria] → 2 H+ [mitochondria] + NADPH [mitochondria] + homovanillate [mitochondria]
   Genes: ALDH3B1

98. 3-Methoxy-4-Hydroxyphenylacetaldehyde:NADP+ Oxidoreductase Tyrosine Metabolism (No2) (r0755No2)
   7.1592e-06 prot_P30838 [extracellular] + pmet_r0755 [mitochondria] → 2 H+ [mitochondria] + NADPH [mitochondria] + homovanillate [mitochondria]
   Genes: ALDH3A1

99. 3-Methoxy-4-Hydroxyphenylacetaldehyde:NADP+ Oxidoreductase Tyrosine Metabolism (No3) (r0755No3)
   7.1592e-06 prot_P47895 [extracellular] + pmet_r0755 [mitochondria] → 2 H+ [mitochondria] + NADPH [mitochondria] + homovanillate [mitochondria]
   Genes: ALDH1A3

100. 3-Methoxy-4-Hydroxyphenylacetaldehyde:NAD+ Oxidoreductase Tyrosine Metabolism (reversible) (No2) (r0754_REVNo2)
   5.2411e-06 prot_P30838 [extracellular] + pmet_r0754_REV [mitochondria] → H2O [mitochondria] + NAD+ [mitochondria] + 3-methoxy-4-hydroxyphenylacetaldehyde [mitochondria]
   Genes: ALDH3A1

101. 3-Methoxy-4-Hydroxyphenylacetaldehyde:NAD+ Oxidoreductase Tyrosine Metabolism (reversible) (No3) (r0754_REVNo3)
   5.2411e-06 prot_P47895 [extracellular] + pmet_r0754_REV [mitochondria] → H2O [mitochondria] + NAD+ [mitochondria] + 3-methoxy-4-hydroxyphenylacetaldehyde [mitochondria]
   Genes: ALDH1A3

102. 3-Methoxy-4-Hydroxyphenylacetaldehyde:NAD+ Oxidoreductase Tyrosine Metabolism (No2) (r0754No2)
   6.132e-06 prot_P30838 [extracellular] + pmet_r0754 [mitochondria] → 2 H+ [mitochondria] + NADH [mitochondria] + homovanillate [mitochondria]
   Genes: ALDH3A1

103. 3-Methoxy-4-Hydroxyphenylacetaldehyde:NAD+ Oxidoreductase Tyrosine Metabolism (No3) (r0754No3)
   6.132e-06 prot_P47895 [extracellular] + pmet_r0754 [mitochondria] → 2 H+ [mitochondria] + NADH [mitochondria] + homovanillate [mitochondria]
   Genes: ALDH1A3

104. 3-Methoxy-4-Hydroxyphenylglycolaldehyde:NAD+ Oxidoreductase Tyrosine Metabolism (arm) (arm_r0756)
   H2O + NAD+ + 3-methoxy-4-hydroxyphenylglycolaldehyde → pmet_r0756  (mitochondria)
   Genes: ALDH3B1 or ALDH3A1 or ALDH1A3

105. 3-Methoxy-4-Hydroxyphenylglycolaldehyde:NAD+ Oxidoreductase Tyrosine Metabolism (No1) (r0756No1)
   6.132e-06 prot_P43353 [extracellular] + pmet_r0756 [mitochondria] → 2 H+ [mitochondria] + NADH [mitochondria] + vanillylmandelate [mitochondria]
   Genes: ALDH3B1

106. 3-Methoxy-4-Hydroxyphenylglycolaldehyde:NAD+ Oxidoreductase Tyrosine Metabolism (reversible) (arm) (arm_r0756_REV)
   2 H+ + NADH + vanillylmandelate → pmet_r0756_REV  (mitochondria)
   Genes: ALDH3B1 or ALDH3A1 or ALDH1A3

107. 3-Methoxy-4-Hydroxyphenylglycolaldehyde:NAD+ Oxidoreductase Tyrosine Metabolism (reversible) (No1) (r0756_REVNo1)
   5.2411e-06 prot_P43353 [extracellular] + pmet_r0756_REV [mitochondria] → H2O [mitochondria] + NAD+ [mitochondria] + 3-methoxy-4-hydroxyphenylglycolaldehyde [mitochondria]
   Genes: ALDH3B1

108. 3-Methoxy-4-Hydroxyphenylglycolaldehyde:NADP+ Oxidoreductase Tyrosine Metabolism (arm) (arm_r0757)
   H2O + NADP+ + 3-methoxy-4-hydroxyphenylglycolaldehyde → pmet_r0757  (mitochondria)
   Genes: ALDH3B1 or ALDH3A1 or ALDH1A3

109. 3-Methoxy-4-Hydroxyphenylglycolaldehyde:NADP+ Oxidoreductase Tyrosine Metabolism (No1) (r0757No1)
   7.1592e-06 prot_P43353 [extracellular] + pmet_r0757 [mitochondria] → 2 H+ [mitochondria] + NADPH [mitochondria] + vanillylmandelate [mitochondria]
   Genes: ALDH3B1

110. 3-Methoxy-4-Hydroxyphenylglycolaldehyde:NADP+ Oxidoreductase Tyrosine Metabolism (No2) (r0757No2)
   7.1592e-06 prot_P30838 [extracellular] + pmet_r0757 [mitochondria] → 2 H+ [mitochondria] + NADPH [mitochondria] + vanillylmandelate [mitochondria]
   Genes: ALDH3A1

111. 3-Methoxy-4-Hydroxyphenylglycolaldehyde:NADP+ Oxidoreductase Tyrosine Metabolism (No3) (r0757No3)
   7.1592e-06 prot_P47895 [extracellular] + pmet_r0757 [mitochondria] → 2 H+ [mitochondria] + NADPH [mitochondria] + vanillylmandelate [mitochondria]
   Genes: ALDH1A3

112. 3-Methoxy-4-Hydroxyphenylglycolaldehyde:NAD+ Oxidoreductase Tyrosine Metabolism (reversible) (No2) (r0756_REVNo2)
   5.2411e-06 prot_P30838 [extracellular] + pmet_r0756_REV [mitochondria] → H2O [mitochondria] + NAD+ [mitochondria] + 3-methoxy-4-hydroxyphenylglycolaldehyde [mitochondria]
   Genes: ALDH3A1

113. 3-Methoxy-4-Hydroxyphenylglycolaldehyde:NAD+ Oxidoreductase Tyrosine Metabolism (reversible) (No3) (r0756_REVNo3)
   5.2411e-06 prot_P47895 [extracellular] + pmet_r0756_REV [mitochondria] → H2O [mitochondria] + NAD+ [mitochondria] + 3-methoxy-4-hydroxyphenylglycolaldehyde [mitochondria]
   Genes: ALDH1A3

114. 3-Methoxy-4-Hydroxyphenylglycolaldehyde:NAD+ Oxidoreductase Tyrosine Metabolism (No2) (r0756No2)
   6.132e-06 prot_P30838 [extracellular] + pmet_r0756 [mitochondria] → 2 H+ [mitochondria] + NADH [mitochondria] + vanillylmandelate [mitochondria]
   Genes: ALDH3A1

115. 3-Methoxy-4-Hydroxyphenylglycolaldehyde:NAD+ Oxidoreductase Tyrosine Metabolism (No3) (r0756No3)
   6.132e-06 prot_P47895 [extracellular] + pmet_r0756 [mitochondria] → 2 H+ [mitochondria] + NADH [mitochondria] + vanillylmandelate [mitochondria]
   Genes: ALDH1A3

116. Uroporphyrinogen I Carboxy-Lyase (No1) (r0774No1)
   4 H+ + uroporphyrinogen I + 0.00087627 prot_P06132 → 4 CO2 + coproporphyrinogen I  (extracellular)
   Genes: UROD

117. Uroporphyrinogen I Carboxy-Lyase (reversible) (No1) (r0774_REVNo1)
   4 CO2 + coproporphyrinogen I + 0.00087627 prot_P06132 → 4 H+ + uroporphyrinogen I  (extracellular)
   Genes: UROD

118. Hydroxysteroid (17-Beta) Dehydrogenase 7 (No1) (r1135No1)
   3 H+ [endoplasmic reticulum] + NADP+ [endoplasmic reticulum] + 3-keto-4-methylzymosterol [endoplasmic reticulum] + 4.7893e-05 prot_P56937 [extracellular] → NADPH [endoplasmic reticulum] + 4alpha-methylzymosterol [endoplasmic reticulum]
   Genes: HSD17B7

119. Hydroxysteroid (17-Beta) Dehydrogenase 7 (reversible) (No1) (r1135_REVNo1)
   NADPH [endoplasmic reticulum] + 4alpha-methylzymosterol [endoplasmic reticulum] + 0.00038052 prot_P56937 [extracellular] → 3 H+ [endoplasmic reticulum] + NADP+ [endoplasmic reticulum] + 3-keto-4-methylzymosterol [endoplasmic reticulum]
   Genes: HSD17B7

120. 2-Deoxyuridine 5-Diphosphate:Oxidized-Thioredoxin 2-Oxidoreductase (arm) (arm_r1431)
   dADP + H2O + mitooxidized thioredoxin → pmet_r1431  (mitochondria)
   Genes: (TXN2 or TXN) and RRM2B and RRM1 and RRM2

121. 2-Deoxyuridine 5-Diphosphate:Oxidized-Thioredoxin 2-Oxidoreductase (No1) (r1431No1)
   0.00095785 prot_Q99757 [extracellular] + pmet_r1431 [mitochondria] → ADP [mitochondria] + thioredoxin [mitochondria]
   Genes: TXN2

122. NADPH:Oxidized-Thioredoxin Oxidoreductase (arm) (arm_r1433)
   NADP+ + thioredoxin → pmet_r1433  (mitochondria)
   Genes: TXNRD2 or TXNRD1

123. NADPH:Oxidized-Thioredoxin Oxidoreductase (No1) (r1433No1)
   5.9647e-06 prot_Q9NNW7 [extracellular] + pmet_r1433 [mitochondria] → H+ [mitochondria] + mitooxidized thioredoxin [mitochondria] + NADPH [mitochondria]
   Genes: TXNRD2

124. 2-Deoxyuridine 5-Diphosphate:Oxidized-Thioredoxin 2-Oxidoreductase (arm) (arm_r1432)
   dGDP + H2O + mitooxidized thioredoxin → pmet_r1432  (mitochondria)
   Genes: (TXN2 or TXN) and RRM2B and RRM1 and RRM2

125. 2-Deoxyuridine 5-Diphosphate:Oxidized-Thioredoxin 2-Oxidoreductase (No1) (r1432No1)
   0.00095785 prot_Q99757 [extracellular] + pmet_r1432 [mitochondria] → GDP [mitochondria] + thioredoxin [mitochondria]
   Genes: TXN2

126. 2-Deoxyuridine 5-Diphosphate:Oxidized-Thioredoxin 2-Oxidoreductase (No2) (r1432No2)
   0.00095785 prot_P10599 [extracellular] + 0.00095785 prot_P23921 [extracellular] + 0.00095785 prot_P31350 [extracellular] + 0.00095785 prot_Q7LG56 [extracellular] + pmet_r1432 [mitochondria] → GDP [mitochondria] + thioredoxin [mitochondria]
   Genes: TXN and RRM2B and RRM1 and RRM2

127. NADPH:Oxidized-Thioredoxin Oxidoreductase (No2) (r1433No2)
   5.9647e-06 prot_Q16881 [extracellular] + pmet_r1433 [mitochondria] → H+ [mitochondria] + mitooxidized thioredoxin [mitochondria] + NADPH [mitochondria]
   Genes: TXNRD1

128. 2-Deoxyuridine 5-Diphosphate:Oxidized-Thioredoxin 2-Oxidoreductase (No2) (r1431No2)
   0.00095785 prot_P10599 [extracellular] + 0.00095785 prot_P23921 [extracellular] + 0.00095785 prot_P31350 [extracellular] + 0.00095785 prot_Q7LG56 [extracellular] + pmet_r1431 [mitochondria] → ADP [mitochondria] + thioredoxin [mitochondria]
   Genes: TXN and RRM2B and RRM1 and RRM2

129. 2',3'-Cyclic-Nucleotide 3'-Phosphodiesterase (No1) (RE1860ENo1)
   H2O + 2,3-cyclic-UMP + 8.3333e-08 prot_P09543 → H+ + 3-UMP  (extracellular)
   Genes: CNP

130. 2',3'-Cyclic-Nucleotide 3'-Phosphodiesterase (reversible) (No1) (RE1860E_REVNo1)
   H+ + 3-UMP + 8.3333e-08 prot_P09543 → H2O + 2,3-cyclic-UMP  (extracellular)
   Genes: CNP